# Biosynthesis of nucleotide sugars - Candidatus Methanogranum gryphiswaldense
KEGG pathway meuz01250
Organism: Candidatus Methanogranum gryphiswaldense (Prokaryotes > Archaea > Thermoplasmatota > Methanogranum)
The steps and any description are KEGG's general ones. This genome's genes are matched to them by orthology.
Class: Pathway map

GDP-Man biosynthesis, Fru-6P => GDP-Man (module M01000, complete in this genome):
Step 1: D-Fructose 6-phosphate <=> D-Mannose 6-phosphate. D-Mannose 6-phosphate <=> D-Fructose 6-phosphate (R00772, EC 5.3.1.8). Catalysed by glucose/mannose-6-phosphate isomerase: KRP56_05235.
Step 2: D-Mannose 6-phosphate <=> D-Mannose 1-phosphate (R01818, EC 5.4.2.8). Catalysed by phosphomannomutase / phosphoglucomutase: glmM (KRP56_01235).
Step 3: D-Mannose 1-phosphate => GDP-mannose. GTP + D-Mannose 1-phosphate <=> Diphosphate + GDP-mannose (R00885, EC 2.7.7.13). Catalysed by mannose-1-phosphate guanylyltransferase: KRP56_00620.

GDP-DDmanHep biosynthesis, sedoheptulose-7P => GDP-DDmanHep (module M01028, partly present):
Step 1: Sedoheptulose 7-phosphate <=> D-glycero-alpha-D-manno-Heptose 7-phosphate (R09769, EC 5.3.1.28). Catalysed by D-sedoheptulose 7-phosphate isomerase: KRP56_00630.
Step 2: D-glycero-alpha-D-manno-Heptose 7-phosphate => D-glycero-alpha-D-manno-Heptose 1,7-bisphosphate. D-glycero-alpha-D-manno-Heptose 7-phosphate + ATP <=> D-glycero-alpha-D-manno-Heptose 1,7-bisphosphate + ADP (R09770, EC 2.7.1.168). Catalysed by D-glycero-alpha-D-manno-heptose-7-phosphate kinase: KRP56_00625, KRP56_00640.
Step 3: D-glycero-alpha-D-manno-Heptose 1,7-bisphosphate => D-glycero-alpha-D-manno-Heptose 1-phosphate. Reaction R09771. No gene is listed for this step.
Step 4: D-glycero-alpha-D-manno-Heptose 1-phosphate => GDP-D-glycero-alpha-D-manno-heptose. Reaction R09772. No gene is listed for this step.

Further reactions:
  D-Glucosamine 6-phosphate => alpha-D-Glucosamine 1-phosphate. alpha-D-Glucosamine 1-phosphate <=> D-Glucosamine 6-phosphate (R02060, EC 5.4.2.10). Catalysed by phosphoglucosamine mutase: KRP56_07475.
  Sedoheptulose 7-phosphate <=> D-glycero-beta-D-manno-Heptose 7-phosphate (R05645, EC 5.3.1.28). Catalysed by D-sedoheptulose 7-phosphate isomerase: KRP56_00630.
  alpha-D-Glucose 6-phosphate => D-Glucose 1-phosphate. D-Glucose 1-phosphate <=> alpha-D-Glucose 6-phosphate (R00959, EC 5.4.2.2). Catalysed by phosphomannomutase / phosphoglucomutase: glmM.
  alpha-D-Glucose 6-phosphate <=> D-Fructose 6-phosphate (R13199, EC 5.3.1.9). Catalysed by glucose/mannose-6-phosphate isomerase: KRP56_05235.

Modules complete in this genome:
  GDP-Man biosynthesis, Fru-6P => GDP-Man (M01000)
